Generated from BioCyc Pathway/Genome Database (eriwitt/HelpColForPTools): PWY-5653, PYRIDNUCSYN-PWY
Organism: an organism or community that the file does not name
3 reactions and 3 genes.

- 5-phospho-alpha-D-ribose 1-diphosphate + quinolinate + 2 H+ => beta-nicotinate D-ribonucleotide + diphosphate + CO2 in the CCO-CYTOSOL. Nicotinate-nucleotide:pyrophosphate phosphoribosyltransferase (EC 2.4.2.19), encoded by Swol_0107.
- beta-nicotinate D-ribonucleotide + ATP + H+ => nicotinate adenine dinucleotide + diphosphate in the CCO-CYTOSOL. ATP:nicotinamide-nucleotide adenylyltransferase (EC 2.7.7.18), encoded by Swol_1603.
- ATP + nicotinate adenine dinucleotide + L-glutamine + H2O => H+ + L-glutamate + AMP + diphosphate + NAD+ in the CCO-CYTOSOL. Deamido-NAD+:L-glutamine amido-ligase (AMP-forming) (EC 6.3.5.1), encoded by Swol_1437.

Genes: Swol_0107, Swol_1437, Swol_1603